De Novo Triacylglycerol Biosynthesis TG(18:2(9Z,12Z)/16:0/18:3(6Z,9Z,12Z)) (SMP0024150, PW025025)

Organism: Homo sapiens
Category: Metabolite Pathway / Metabolic

Reactions
1. NADH + Dihydroxyacetone phosphate + Hydrogen Ion => NAD + Glycerol 3-phosphate; catalyst: Glycerol-3-phosphate dehydrogenase [NAD(+)], cytoplasmic (GPD1)
2. Linoleoyl-CoA + Glycerol 3-phosphate => Coenzyme A + LPA(18:2(9Z,12Z)/0:0); catalyst: Glycerol-3-phosphate acyltransferase 1, mitochondrial (GPAM)
3. Palmityl-CoA + LPA(18:2(9Z,12Z)/0:0) => Coenzyme A + PA(18:2(9Z,12Z)/16:0); catalyst: 1-acyl-sn-glycerol-3-phosphate acyltransferase alpha (AGPAT1)
4. Water + PA(18:2(9Z,12Z)/16:0) => DG(18:2(9Z,12Z)/16:0/0:0) + Phosphate; catalyst: Phosphatidate phosphatase LPIN1 (LPIN1)
5. DG(18:2(9Z,12Z)/16:0/0:0) + gamma-Linolenoyl-CoA => Coenzyme A + TG(18:2(9Z,12Z)/16:0/18:3(6Z,9Z,12Z)); catalyst: Diacylglycerol O-acyltransferase 1 (DGAT1)

Linked pathways
Glycolysis via Dihydroxyacetone phosphate

Proteins
1-acyl-sn-glycerol-3-phosphate acyltransferase alpha (AGPAT1, Q99943); Diacylglycerol O-acyltransferase 1 (DGAT1, O75907); Glycerol-3-phosphate acyltransferase 1, mitochondrial (GPAM, Q9HCL2); Glycerol-3-phosphate dehydrogenase [NAD(+)], cytoplasmic (GPD1, P21695); Phosphatidate phosphatase LPIN1 (LPIN1, Q14693)

Metabolites
Coenzyme A; DG(18:2(9Z,12Z)/16:0/0:0); Dihydroxyacetone phosphate; Glycerol 3-phosphate; Hydrogen Ion; LPA(18:2(9Z,12Z)/0:0); Linoleoyl-CoA; NAD; NADH; PA(18:2(9Z,12Z)/16:0); Palmityl-CoA; Phosphate; TG(18:2(9Z,12Z)/16:0/18:3(6Z,9Z,12Z)); Water; gamma-Linolenoyl-CoA

Summary
A triglyceride (TG, triacylglycerol, TAG, or triacylglyceride) is an ester derived from glycerol and three fatty acids. Triglycerides are the main constituents of body fat in humans and other animals, as well as vegetable fat. They are also present in the blood to enable the bidirectional transference of adipose fat and blood glucose from the liver, and are a major component of human skin oils. (Wikipedia) De novo biosynthesis of triglycerides is also known as the phosphatidic acid pathway, and it is mainly associated with the liver and adipose tissue. All membrane-localized enzymes are coloured dark green in the image. First, dihydroxyacetone phosphate (or glycerone phosphate) from glycolysis is used by the cytosolic enzyme glycerol-3-phosphate dehydrogenase [NAD(+)] to synthesize sn-glycerol 3-phosphate. Second, the mitochondrial outer membrane enzyme glycerol-3-phosphate acyltransferase esterifies an acyl-group to the sn-1 position of sn-glycerol 3-phosphate to form 1-acyl-sn-glycerol 3-phosphate (lysophosphatidic acid or LPA). The next three steps are localized to the endoplasmic reticulum membrane. The enzyme 1-acyl-sn-glycerol-3-phosphate acyltransferase converts LPA into phosphatidic acid (1,2-diacyl-sn-glycerol 3-phosphate) by esterifying an acyl-group to the sn-2 position of the glycerol backbone. Next, magnesium-dependent phosphatidate phosphatase catalyzes the conversion of phosphatidic acid into diacylglycerol. Last, the enzyme diacylglycerol O-acyltransferase synthesizes triacylglycerol from diacylglycerol and a fatty acyl-CoA.

References
PMID 18238778, PMID 21873652, PMID 16214399, PMID 8944226, PMID 24549054, PMID 7772607, PMID 14702039, PMID 17974005